A KEGG organism pathway
Organism: Xanthomonas sacchari (Prokaryotes > Bacteria > other Gammaproteobacteria > Xanthomonas) (part 1 of 8)
The steps and any description are KEGG's general ones. This genome's genes are matched to them by orthology.

Reaction sequence 1
(1) Acetyl-[acyl-carrier protein] + Malonyl-[acyl-carrier protein] <=> Acetoacetyl-[acp]. Acetyl-[acyl-carrier protein] + Malonyl-[acyl-carrier protein] <=> Acetoacetyl-[acp] + CO2 + Acyl-carrier protein (R04355, EC 2.3.1.179, 2.3.1.41). Catalysed by 3-oxoacyl-[acyl-carrier-protein] synthase I: SB85_09840, SB85_11820; 3-oxoacyl-[acyl-carrier-protein] synthase II: SB85_07510.
(2) Acetoacetyl-[acp] <=> (3R)-3-Hydroxybutanoyl-[acyl-carrier protein]. (3R)-3-Hydroxybutanoyl-[acyl-carrier protein] + NADP+ <=> Acetoacetyl-[acp] + NADPH + H+ (R04533, EC 1.1.1.100). Catalysed by 3-oxoacyl-[acyl-carrier protein] reductase: fabG (SB85_07520), fabG (SB85_11845), SB85_14755.
(3) (3R)-3-Hydroxybutanoyl-[acyl-carrier protein] <=> But-2-enoyl-[acyl-carrier protein]. (3R)-3-Hydroxybutanoyl-[acyl-carrier protein] <=> But-2-enoyl-[acyl-carrier protein] + H2O (R04428, EC 4.2.1.59). Catalysed by 3-hydroxyacyl-[acyl-carrier protein] dehydratase / trans-2-decenoyl-[acyl-carrier protein] isomerase: SB85_09835; 3-hydroxyacyl-[acyl-carrier-protein] dehydratase: SB85_05180.
(4) But-2-enoyl-[acyl-carrier protein] <=> Butyryl-[acp]. Butyryl-[acp] + NAD+ <=> But-2-enoyl-[acyl-carrier protein] + NADH + H+ (R04429, EC 1.3.1.9). Catalysed by enoyl-[acyl-carrier protein] reductase / trans-2-enoyl-CoA reductase (NAD+): SB85_12820.
(5) Butyryl-[acp] + Malonyl-[acyl-carrier protein] <=> 3-Oxohexanoyl-[acp]. Butyryl-[acp] + Malonyl-[acyl-carrier protein] <=> 3-Oxohexanoyl-[acp] + CO2 + Acyl-carrier protein (R04952, EC 2.3.1.179, 2.3.1.41). Catalysed by 3-oxoacyl-[acyl-carrier-protein] synthase I: SB85_09840, SB85_11820; 3-oxoacyl-[acyl-carrier-protein] synthase II: SB85_07510.
(6) 3-Oxohexanoyl-[acp] <=> (3R)-3-Hydroxyhexanoyl-[acyl-carrier protein]. (3R)-3-Hydroxyhexanoyl-[acyl-carrier protein] + NADP+ <=> 3-Oxohexanoyl-[acp] + NADPH + H+ (R04953, EC 1.1.1.100). Catalysed by 3-oxoacyl-[acyl-carrier protein] reductase: fabG, SB85_14755.
(7) (3R)-3-Hydroxyhexanoyl-[acyl-carrier protein] <=> trans-Hex-2-enoyl-[acp]. (3R)-3-Hydroxyhexanoyl-[acyl-carrier protein] <=> trans-Hex-2-enoyl-[acp] + H2O (R04954, EC 4.2.1.59). Catalysed by 3-hydroxyacyl-[acyl-carrier protein] dehydratase / trans-2-decenoyl-[acyl-carrier protein] isomerase: SB85_09835; 3-hydroxyacyl-[acyl-carrier-protein] dehydratase: SB85_05180.
(8) trans-Hex-2-enoyl-[acp] <=> Hexanoyl-[acp]. Hexanoyl-[acp] + NAD+ <=> trans-Hex-2-enoyl-[acp] + NADH + H+ (R04955, EC 1.3.1.9). Catalysed by enoyl-[acyl-carrier protein] reductase / trans-2-enoyl-CoA reductase (NAD+): SB85_12820.
(9) Hexanoyl-[acp] + Malonyl-[acyl-carrier protein] <=> 3-Oxooctanoyl-[acp]. Hexanoyl-[acp] + Malonyl-[acyl-carrier protein] <=> 3-Oxooctanoyl-[acp] + CO2 + Acyl-carrier protein (R04957, EC 2.3.1.179, 2.3.1.41). Catalysed by 3-oxoacyl-[acyl-carrier-protein] synthase I: SB85_09840, SB85_11820; 3-oxoacyl-[acyl-carrier-protein] synthase II: SB85_07510.
(10) 3-Oxooctanoyl-[acp] <=> (3R)-3-Hydroxyoctanoyl-[acyl-carrier protein]. (3R)-3-Hydroxyoctanoyl-[acyl-carrier protein] + NADP+ <=> 3-Oxooctanoyl-[acp] + NADPH + H+ (R04536, EC 1.1.1.100). Catalysed by 3-oxoacyl-[acyl-carrier protein] reductase: fabG, SB85_14755.
(11) (3R)-3-Hydroxyoctanoyl-[acyl-carrier protein] <=> trans-Oct-2-enoyl-[acp]. (3R)-3-Hydroxyoctanoyl-[acyl-carrier protein] <=> trans-Oct-2-enoyl-[acp] + H2O (R04537, EC 4.2.1.59). Catalysed by 3-hydroxyacyl-[acyl-carrier protein] dehydratase / trans-2-decenoyl-[acyl-carrier protein] isomerase: SB85_09835; 3-hydroxyacyl-[acyl-carrier-protein] dehydratase: SB85_05180.
(12) trans-Oct-2-enoyl-[acp] <=> Octanoyl-[acp]. Octanoyl-[acp] + NAD+ <=> trans-Oct-2-enoyl-[acp] + NADH + H+ (R04958, EC 1.3.1.9). Catalysed by enoyl-[acyl-carrier protein] reductase / trans-2-enoyl-CoA reductase (NAD+): SB85_12820.
(13) Octanoyl-[acp] + Malonyl-[acyl-carrier protein] <=> 3-Oxodecanoyl-[acp]. Octanoyl-[acp] + Malonyl-[acyl-carrier protein] <=> 3-Oxodecanoyl-[acp] + CO2 + Acyl-carrier protein (R04960, EC 2.3.1.179, 2.3.1.41). Catalysed by 3-oxoacyl-[acyl-carrier-protein] synthase I: SB85_09840, SB85_11820; 3-oxoacyl-[acyl-carrier-protein] synthase II: SB85_07510.
(14) 3-Oxodecanoyl-[acp] <=> (3R)-3-Hydroxydecanoyl-[acyl-carrier protein]. (3R)-3-Hydroxydecanoyl-[acyl-carrier protein] + NADP+ <=> 3-Oxodecanoyl-[acp] + NADPH (R04534, EC 1.1.1.100). Catalysed by 3-oxoacyl-[acyl-carrier protein] reductase: fabG, SB85_14755.
(15) (3R)-3-Hydroxydecanoyl-[acyl-carrier protein] <=> trans-Dec-2-enoyl-[acp]. (3R)-3-Hydroxydecanoyl-[acyl-carrier protein] <=> trans-Dec-2-enoyl-[acp] + H2O (R04535, EC 4.2.1.59). Catalysed by 3-hydroxyacyl-[acyl-carrier protein] dehydratase / trans-2-decenoyl-[acyl-carrier protein] isomerase: SB85_09835; 3-hydroxyacyl-[acyl-carrier-protein] dehydratase: SB85_05180.
(16) trans-Dec-2-enoyl-[acp] <=> Decanoyl-[acp]. Decanoyl-[acp] + NAD+ <=> trans-Dec-2-enoyl-[acp] + NADH + H+ (R04961, EC 1.3.1.9). Catalysed by enoyl-[acyl-carrier protein] reductase / trans-2-enoyl-CoA reductase (NAD+): SB85_12820.
(17) Decanoyl-[acp] + Malonyl-[acyl-carrier protein] <=> 3-Oxododecanoyl-[acp]. Decanoyl-[acp] + Malonyl-[acyl-carrier protein] <=> 3-Oxododecanoyl-[acp] + CO2 + Acyl-carrier protein (R04963, EC 2.3.1.179, 2.3.1.41). Catalysed by 3-oxoacyl-[acyl-carrier-protein] synthase I: SB85_09840, SB85_11820; 3-oxoacyl-[acyl-carrier-protein] synthase II: SB85_07510.
(18) 3-Oxododecanoyl-[acp] <=> (3R)-3-Hydroxydodecanoyl-[acyl-carrier protein]. (3R)-3-Hydroxydodecanoyl-[acyl-carrier protein] + NADP+ <=> 3-Oxododecanoyl-[acp] + NADPH + H+ (R04964, EC 1.1.1.100). Catalysed by 3-oxoacyl-[acyl-carrier protein] reductase: fabG, SB85_14755.
(19) (3R)-3-Hydroxydodecanoyl-[acyl-carrier protein] <=> trans-Dodec-2-enoyl-[acp]. (3R)-3-Hydroxydodecanoyl-[acyl-carrier protein] <=> trans-Dodec-2-enoyl-[acp] + H2O (R04965, EC 4.2.1.59). Catalysed by 3-hydroxyacyl-[acyl-carrier protein] dehydratase / trans-2-decenoyl-[acyl-carrier protein] isomerase: SB85_09835; 3-hydroxyacyl-[acyl-carrier-protein] dehydratase: SB85_05180.
(20) trans-Dodec-2-enoyl-[acp] <=> Dodecanoyl-[acyl-carrier protein]. Dodecanoyl-[acyl-carrier protein] + NAD+ <=> trans-Dodec-2-enoyl-[acp] + NADH + H+ (R04724, EC 1.3.1.9). Catalysed by enoyl-[acyl-carrier protein] reductase / trans-2-enoyl-CoA reductase (NAD+): SB85_12820.
(21) Dodecanoyl-[acyl-carrier protein] + Malonyl-[acyl-carrier protein] <=> 3-Oxotetradecanoyl-[acp]. Dodecanoyl-[acyl-carrier protein] + Malonyl-[acyl-carrier protein] <=> 3-Oxotetradecanoyl-[acp] + CO2 + Acyl-carrier protein (R04726, EC 2.3.1.179, 2.3.1.41). Catalysed by 3-oxoacyl-[acyl-carrier-protein] synthase I: SB85_09840, SB85_11820; 3-oxoacyl-[acyl-carrier-protein] synthase II: SB85_07510.
(22) 3-Oxotetradecanoyl-[acp] <=> (3R)-3-Hydroxytetradecanoyl-[acyl-carrier protein]. (3R)-3-Hydroxytetradecanoyl-[acyl-carrier protein] + NADP+ <=> 3-Oxotetradecanoyl-[acp] + NADPH + H+ (R04566, EC 1.1.1.100). Catalysed by 3-oxoacyl-[acyl-carrier protein] reductase: fabG, SB85_14755.
(23) (3R)-3-Hydroxytetradecanoyl-[acyl-carrier protein] <=> trans-Tetradec-2-enoyl-[acp]. (3R)-3-Hydroxytetradecanoyl-[acyl-carrier protein] <=> trans-Tetradec-2-enoyl-[acp] + H2O (R04568, EC 4.2.1.59). Catalysed by 3-hydroxyacyl-[acyl-carrier protein] dehydratase / trans-2-decenoyl-[acyl-carrier protein] isomerase: SB85_09835; 3-hydroxyacyl-[acyl-carrier-protein] dehydratase: SB85_05180.
(24) trans-Tetradec-2-enoyl-[acp] <=> Tetradecanoyl-[acp]. Tetradecanoyl-[acp] + NAD+ <=> trans-Tetradec-2-enoyl-[acp] + NADH + H+ (R04966, EC 1.3.1.9). Catalysed by enoyl-[acyl-carrier protein] reductase / trans-2-enoyl-CoA reductase (NAD+): SB85_12820.
(25) Tetradecanoyl-[acp] + Malonyl-[acyl-carrier protein] <=> 3-Oxohexadecanoyl-[acp]. Tetradecanoyl-[acp] + Malonyl-[acyl-carrier protein] <=> 3-Oxohexadecanoyl-[acp] + CO2 + Acyl-carrier protein (R04968, EC 2.3.1.179, 2.3.1.41). Catalysed by 3-oxoacyl-[acyl-carrier-protein] synthase I: SB85_09840, SB85_11820; 3-oxoacyl-[acyl-carrier-protein] synthase II: SB85_07510.
(26) 3-Oxohexadecanoyl-[acp] <=> (3R)-3-Hydroxypalmitoyl-[acyl-carrier protein]. (3R)-3-Hydroxypalmitoyl-[acyl-carrier protein] + NADP+ <=> 3-Oxohexadecanoyl-[acp] + NADPH + H+ (R04543, EC 1.1.1.100). Catalysed by 3-oxoacyl-[acyl-carrier protein] reductase: fabG, SB85_14755.
(27) (3R)-3-Hydroxypalmitoyl-[acyl-carrier protein] <=> trans-Hexadec-2-enoyl-[acp]. (3R)-3-Hydroxypalmitoyl-[acyl-carrier protein] <=> trans-Hexadec-2-enoyl-[acp] + H2O (R04544, EC 4.2.1.59). Catalysed by 3-hydroxyacyl-[acyl-carrier protein] dehydratase / trans-2-decenoyl-[acyl-carrier protein] isomerase: SB85_09835; 3-hydroxyacyl-[acyl-carrier-protein] dehydratase: SB85_05180.
(28) trans-Hexadec-2-enoyl-[acp] <=> Hexadecanoyl-[acp]. Hexadecanoyl-[acp] + NAD+ <=> trans-Hexadec-2-enoyl-[acp] + NADH + H+ (R04969, EC 1.3.1.9). Catalysed by enoyl-[acyl-carrier protein] reductase / trans-2-enoyl-CoA reductase (NAD+): SB85_12820.

Reaction sequence 2
(1) Palmitoyl-CoA <=> trans-Hexadec-2-enoyl-CoA. Palmitoyl-CoA + FAD <=> trans-Hexadec-2-enoyl-CoA + FADH2 (R01279, EC 1.3.99.-). Catalysed by acyl-CoA dehydrogenase: fadE (SB85_00815).
(2) trans-Hexadec-2-enoyl-CoA <=> (S)-3-Hydroxyhexadecanoyl-CoA. (S)-3-Hydroxyhexadecanoyl-CoA <=> trans-Hexadec-2-enoyl-CoA + H2O (R04738, EC 4.2.1.17). Catalysed by 3-hydroxyacyl-CoA dehydrogenase / enoyl-CoA hydratase / 3-hydroxybutyryl-CoA epimerase: SB85_06585.
(3) (S)-3-Hydroxyhexadecanoyl-CoA <=> 3-Oxopalmitoyl-CoA. (S)-3-Hydroxyhexadecanoyl-CoA + NAD+ <=> 3-Oxopalmitoyl-CoA + NADH + H+ (R04737, EC 1.1.1.35). Catalysed by 3-hydroxyacyl-CoA dehydrogenase / enoyl-CoA hydratase / 3-hydroxybutyryl-CoA epimerase: SB85_06585; 3-hydroxyacyl-CoA dehydrogenase: SB85_02860.
(4) 3-Oxopalmitoyl-CoA <=> Tetradecanoyl-CoA + Acetyl-CoA. Tetradecanoyl-CoA + Acetyl-CoA <=> CoA + 3-Oxopalmitoyl-CoA (R03991, EC 2.3.1.16). Catalysed by acetyl-CoA acyltransferase: SB85_02865.
(5) Tetradecanoyl-CoA <=> trans-Tetradec-2-enoyl-CoA. Tetradecanoyl-CoA + FAD <=> trans-Tetradec-2-enoyl-CoA + FADH2 (R03990, EC 1.3.99.-). Catalysed by acyl-CoA dehydrogenase: fadE.
(6) trans-Tetradec-2-enoyl-CoA <=> (S)-3-Hydroxytetradecanoyl-CoA. (S)-3-Hydroxytetradecanoyl-CoA <=> trans-Tetradec-2-enoyl-CoA + H2O (R04740, EC 4.2.1.17). Catalysed by 3-hydroxyacyl-CoA dehydrogenase / enoyl-CoA hydratase / 3-hydroxybutyryl-CoA epimerase: SB85_06585.
(7) (S)-3-Hydroxytetradecanoyl-CoA <=> 3-Oxotetradecanoyl-CoA. (S)-3-Hydroxytetradecanoyl-CoA + NAD+ <=> 3-Oxotetradecanoyl-CoA + NADH (R04739, EC 1.1.1.35). Catalysed by 3-hydroxyacyl-CoA dehydrogenase / enoyl-CoA hydratase / 3-hydroxybutyryl-CoA epimerase: SB85_06585; 3-hydroxyacyl-CoA dehydrogenase: SB85_02860.
(8) 3-Oxotetradecanoyl-CoA <=> Lauroyl-CoA + Acetyl-CoA. Lauroyl-CoA + Acetyl-CoA <=> CoA + 3-Oxotetradecanoyl-CoA (R03858, EC 2.3.1.16). Catalysed by acetyl-CoA acyltransferase: SB85_02865.
(9) Lauroyl-CoA <=> 2-trans-Dodecenoyl-CoA. Lauroyl-CoA + FAD <=> 2-trans-Dodecenoyl-CoA + FADH2 (R03857, EC 1.3.99.-). Catalysed by acyl-CoA dehydrogenase: fadE.
(10) 2-trans-Dodecenoyl-CoA <=> (S)-3-Hydroxydodecanoyl-CoA. (S)-3-Hydroxydodecanoyl-CoA <=> 2-trans-Dodecenoyl-CoA + H2O (R04170, EC 4.2.1.17). Catalysed by 3-hydroxyacyl-CoA dehydrogenase / enoyl-CoA hydratase / 3-hydroxybutyryl-CoA epimerase: SB85_06585.
(11) (S)-3-Hydroxydodecanoyl-CoA <=> 3-Oxododecanoyl-CoA. (S)-3-Hydroxydodecanoyl-CoA + NAD+ <=> 3-Oxododecanoyl-CoA + NADH + H+ (R04741, EC 1.1.1.35). Catalysed by 3-hydroxyacyl-CoA dehydrogenase / enoyl-CoA hydratase / 3-hydroxybutyryl-CoA epimerase: SB85_06585; 3-hydroxyacyl-CoA dehydrogenase: SB85_02860.
(12) 3-Oxododecanoyl-CoA <=> Decanoyl-CoA + Acetyl-CoA. Decanoyl-CoA + Acetyl-CoA <=> CoA + 3-Oxododecanoyl-CoA (R04742, EC 2.3.1.16). Catalysed by acetyl-CoA acyltransferase: SB85_02865.
(13) Decanoyl-CoA <=> trans-Dec-2-enoyl-CoA. Decanoyl-CoA + FAD <=> trans-Dec-2-enoyl-CoA + FADH2 (R04754, EC 1.3.99.-). Catalysed by acyl-CoA dehydrogenase: fadE.
(14) trans-Dec-2-enoyl-CoA <=> (S)-Hydroxydecanoyl-CoA. (S)-Hydroxydecanoyl-CoA <=> trans-Dec-2-enoyl-CoA + H2O (R04744, EC 4.2.1.17). Catalysed by 3-hydroxyacyl-CoA dehydrogenase / enoyl-CoA hydratase / 3-hydroxybutyryl-CoA epimerase: SB85_06585.
(15) (S)-Hydroxydecanoyl-CoA <=> 3-Oxodecanoyl-CoA. (S)-Hydroxydecanoyl-CoA + NAD+ <=> 3-Oxodecanoyl-CoA + NADH + H+ (R04743, EC 1.1.1.35). Catalysed by 3-hydroxyacyl-CoA dehydrogenase: SB85_02860.
(16) 3-Oxodecanoyl-CoA <=> Octanoyl-CoA + Acetyl-CoA. Octanoyl-CoA + Acetyl-CoA <=> CoA + 3-Oxodecanoyl-CoA (R03778, EC 2.3.1.16). Catalysed by acetyl-CoA acyltransferase: SB85_02865.
(17) Octanoyl-CoA <=> trans-Oct-2-enoyl-CoA. Octanoyl-CoA + FAD <=> trans-Oct-2-enoyl-CoA + FADH2 (R03777, EC 1.3.99.-). Catalysed by acyl-CoA dehydrogenase: fadE.
(18) trans-Oct-2-enoyl-CoA <=> (S)-3-Hydroxyoctanoyl-CoA. (S)-3-Hydroxyoctanoyl-CoA <=> trans-Oct-2-enoyl-CoA + H2O (R04746, EC 4.2.1.17). Catalysed by 3-hydroxyacyl-CoA dehydrogenase / enoyl-CoA hydratase / 3-hydroxybutyryl-CoA epimerase: SB85_06585.
(19) (S)-3-Hydroxyoctanoyl-CoA <=> 3-Oxooctanoyl-CoA. (S)-3-Hydroxyoctanoyl-CoA + NAD+ <=> 3-Oxooctanoyl-CoA + NADH + H+ (R04745, EC 1.1.1.35). Catalysed by 3-hydroxyacyl-CoA dehydrogenase / enoyl-CoA hydratase / 3-hydroxybutyryl-CoA epimerase: SB85_06585; 3-hydroxyacyl-CoA dehydrogenase: SB85_02860.
(20) 3-Oxooctanoyl-CoA <=> Hexanoyl-CoA + Acetyl-CoA. Hexanoyl-CoA + Acetyl-CoA <=> CoA + 3-Oxooctanoyl-CoA (R04747, EC 2.3.1.16). Catalysed by acetyl-CoA acyltransferase: SB85_02865.
(21) Hexanoyl-CoA <=> trans-Hex-2-enoyl-CoA. Hexanoyl-CoA + FAD <=> trans-Hex-2-enoyl-CoA + FADH2 (R04751, EC 1.3.99.-). Catalysed by acyl-CoA dehydrogenase: fadE.
(22) trans-Hex-2-enoyl-CoA <=> (S)-Hydroxyhexanoyl-CoA. (S)-Hydroxyhexanoyl-CoA <=> trans-Hex-2-enoyl-CoA + H2O (R04749, EC 4.2.1.17). Catalysed by 3-hydroxyacyl-CoA dehydrogenase / enoyl-CoA hydratase / 3-hydroxybutyryl-CoA epimerase: SB85_06585.
(23) (S)-Hydroxyhexanoyl-CoA <=> 3-Oxohexanoyl-CoA. (S)-Hydroxyhexanoyl-CoA + NAD+ <=> 3-Oxohexanoyl-CoA + NADH + H+ (R04748, EC 1.1.1.35). Catalysed by 3-hydroxyacyl-CoA dehydrogenase / enoyl-CoA hydratase / 3-hydroxybutyryl-CoA epimerase: SB85_06585; 3-hydroxyacyl-CoA dehydrogenase: SB85_02860.
(24) 3-Oxohexanoyl-CoA <=> Butanoyl-CoA + Acetyl-CoA. Acetyl-CoA + Butanoyl-CoA <=> CoA + 3-Oxohexanoyl-CoA (R01177, EC 2.3.1.16, 2.3.1.9). Catalysed by acetyl-CoA C-acetyltransferase: SB85_06435, SB85_13705; acetyl-CoA acyltransferase: SB85_02865.
(25) Butanoyl-CoA <=> Crotonoyl-CoA. Butanoyl-CoA + FAD <=> FADH2 + Crotonoyl-CoA (R01175, EC 1.3.99.-). Catalysed by acyl-CoA dehydrogenase: fadE.
(26) Crotonoyl-CoA <=> (S)-3-Hydroxybutanoyl-CoA. (S)-3-Hydroxybutanoyl-CoA <=> Crotonoyl-CoA + H2O (R03026, EC 4.2.1.150, 4.2.1.17). Catalysed by short-chain-enoyl-CoA hydratase: SB85_04820; 3-hydroxyacyl-CoA dehydrogenase / enoyl-CoA hydratase / 3-hydroxybutyryl-CoA epimerase: SB85_06585.
(27) (S)-3-Hydroxybutanoyl-CoA <=> Acetoacetyl-CoA. (S)-3-Hydroxybutanoyl-CoA + NAD+ <=> Acetoacetyl-CoA + NADH + H+ (R01975, EC 1.1.1.35). Catalysed by 3-hydroxyacyl-CoA dehydrogenase / enoyl-CoA hydratase / 3-hydroxybutyryl-CoA epimerase: SB85_06585; 3-hydroxyacyl-CoA dehydrogenase: SB85_02860.
(28) Acetoacetyl-CoA <=> Acetyl-CoA. 2 Acetyl-CoA <=> CoA + Acetoacetyl-CoA (R00238, EC 2.3.1.16, 2.3.1.9). Catalysed by acetyl-CoA C-acetyltransferase: SB85_06435, SB85_13705; acetyl-CoA acyltransferase: SB85_02865.

Reaction sequence 3
(1) Acetyl-CoA + Oxaloacetate <=> Citrate. Citrate + CoA <=> Acetyl-CoA + H2O + Oxaloacetate (R00351, EC 2.3.3.1, 2.3.3.5). Catalysed by citrate synthase: SB85_07425, gltA (SB85_17685); 2-methylcitrate synthase: SB85_07410.
(2) Citrate <=> Isocitrate. Citrate <=> cis-Aconitate + H2O (R01325, EC 4.2.1.3). Catalysed by aconitate hydratase: acnA (SB85_01490); aconitate hydratase 2 / 2-methylisocitrate dehydratase: SB85_01505. Then: Isocitrate <=> cis-Aconitate + H2O (R01900, EC 4.2.1.3). Catalysed by aconitate hydratase: acnA; aconitate hydratase 2 / 2-methylisocitrate dehydratase: SB85_01505. Alternatively: Citrate <=> Isocitrate (R01324, EC 4.2.1.3). Catalysed by aconitate hydratase: acnA; aconitate hydratase 2 / 2-methylisocitrate dehydratase: SB85_01505.
(3) Isocitrate <=> 2-Oxoglutarate. Isocitrate + NADP+ <=> Oxalosuccinate + NADPH + H+ (R01899, EC 1.1.1.42). Catalysed by isocitrate dehydrogenase: SB85_15855. Then: Oxalosuccinate <=> 2-Oxoglutarate + CO2 (R00268, EC 1.1.1.42). Catalysed by isocitrate dehydrogenase: SB85_15855. Alternatively: Isocitrate + NADP+ <=> 2-Oxoglutarate + CO2 + NADPH + H+ (R00267, EC 1.1.1.42). Catalysed by isocitrate dehydrogenase: SB85_15855. Alternatively: Isocitrate + NAD+ <=> 2-Oxoglutarate + CO2 + NADH + H+ (R00709, EC 1.1.1.41). Catalysed by isocitrate dehydrogenase (NAD+): SB85_07775.
(4) 2-Oxoglutarate + Enzyme N6-(lipoyl)lysine => [Dihydrolipoyllysine-residue succinyltransferase] S-succinyldihydrolipoyllysine. 2-Oxoglutarate + Thiamin diphosphate <=> 3-Carboxy-1-hydroxypropyl-ThPP + CO2 (R00621, EC 1.2.4.2). Catalysed by 2-oxoglutarate dehydrogenase E1 component: sucA (SB85_03520). Then: 3-Carboxy-1-hydroxypropyl-ThPP + Enzyme N6-(lipoyl)lysine <=> [Dihydrolipoyllysine-residue succinyltransferase] S-succinyldihydrolipoyllysine + Thiamin diphosphate (R03316, EC 1.2.4.2). Catalysed by 2-oxoglutarate dehydrogenase E1 component: sucA. Alternatively: 2-Oxoglutarate + Enzyme N6-(lipoyl)lysine <=> [Dihydrolipoyllysine-residue succinyltransferase] S-succinyldihydrolipoyllysine + CO2 (R01700, EC 1.2.4.2). Catalysed by 2-oxoglutarate dehydrogenase E1 component: sucA.
(5) [Dihydrolipoyllysine-residue succinyltransferase] S-succinyldihydrolipoyllysine => Succinyl-CoA + Enzyme N6-(dihydrolipoyl)lysine. Succinyl-CoA + Enzyme N6-(dihydrolipoyl)lysine <=> CoA + [Dihydrolipoyllysine-residue succinyltransferase] S-succinyldihydrolipoyllysine (R02570, EC 2.3.1.61). Catalysed by 2-oxoglutarate dehydrogenase E2 component (dihydrolipoamide succinyltransferase): SB85_03525.
(6) Enzyme N6-(dihydrolipoyl)lysine <=> Enzyme N6-(lipoyl)lysine. Enzyme N6-(dihydrolipoyl)lysine + NAD+ <=> Enzyme N6-(lipoyl)lysine + NADH + H+ (R07618, EC 1.8.1.4). Catalysed by dihydrolipoyl dehydrogenase: SB85_03530, SB85_10055.
(7) Succinyl-CoA <=> Succinate. ATP + Succinate + CoA <=> ADP + Orthophosphate + Succinyl-CoA (R00405, EC 6.2.1.5). Catalysed by succinyl-CoA synthetase alpha subunit: SB85_18260; succinyl-CoA synthetase beta subunit: sucC (SB85_18255). Alternatively: Succinyl-CoA + Acetate <=> Acetyl-CoA + Succinate (R10343, EC 2.8.3.18). Catalysed by succinyl-CoA:acetate CoA-transferase: SB85_10825.
(8) Succinate <=> Fumarate. Quinone + Succinate <=> Hydroquinone + Fumarate (R02164, EC 1.3.5.1). Catalysed by succinate dehydrogenase flavoprotein subunit: SB85_20490; succinate dehydrogenase iron-sulfur subunit: SB85_20485; succinate dehydrogenase cytochrome b subunit: SB85_20500; succinate dehydrogenase membrane anchor subunit: SB85_20495.
(9) Fumarate <=> (S)-Malate. (S)-Malate <=> Fumarate + H2O (R01082, EC 4.2.1.2). Catalysed by fumarate hydratase, class I: SB85_03795; fumarate hydratase, class II: aspA (SB85_03485).
(10) (S)-Malate <=> Oxaloacetate. (S)-Malate + NAD+ <=> Oxaloacetate + NADH + H+ (R00342, EC 1.1.1.37). Catalysed by malate dehydrogenase: SB85_08030.

Reaction sequence 4
(1) beta-D-Glucose 6-phosphate <=> D-Glucono-1,5-lactone 6-phosphate. beta-D-Glucose 6-phosphate + NADP+ <=> D-Glucono-1,5-lactone 6-phosphate + NADPH + H+ (R02736, EC 1.1.1.363, 1.1.1.49). Catalysed by glucose-6-phosphate 1-dehydrogenase: SB85_11780, SB85_18310. Alternatively: beta-D-Glucose 6-phosphate + NAD+ <=> D-Glucono-1,5-lactone 6-phosphate + NADH + H+ (R10907, EC 1.1.1.363). Catalysed by glucose-6-phosphate 1-dehydrogenase: SB85_11780, SB85_18310.
(2) D-Glucono-1,5-lactone 6-phosphate <=> 6-Phospho-D-gluconate. D-Glucono-1,5-lactone 6-phosphate + H2O <=> 6-Phospho-D-gluconate (R02035, EC 3.1.1.31). Catalysed by 6-phosphogluconolactonase: SB85_18320.
(3) 6-Phospho-D-gluconate <=> D-Ribulose 5-phosphate. 6-Phospho-D-gluconate + NADP+ <=> D-Ribulose 5-phosphate + CO2 + NADPH + H+ (R01528, EC 1.1.1.44). Catalysed by 6-phosphogluconate dehydrogenase: SB85_16810. Alternatively: 6-Phospho-D-gluconate + NAD+ <=> D-Ribulose 5-phosphate + CO2 + NADH + H+ (R10221, EC 1.1.1.343). Catalysed by 6-phosphogluconate dehydrogenase: SB85_16810.
(4) D-Ribulose 5-phosphate <=> D-Xylulose 5-phosphate (R01529, EC 5.1.3.1). Catalysed by ribulose-phosphate 3-epimerase: SB85_11220.
(5) From the product of step 3: D-Ribulose 5-phosphate <=> D-Ribose 5-phosphate. D-Ribose 5-phosphate <=> D-Ribulose 5-phosphate (R01056, EC 5.3.1.6). Catalysed by ribose 5-phosphate isomerase A: SB85_17515; ribose 5-phosphate isomerase B: SB85_13040.
(6) D-Ribose 5-phosphate + D-Xylulose 5-phosphate <=> Sedoheptulose 7-phosphate + D-Glyceraldehyde 3-phosphate. Sedoheptulose 7-phosphate + D-Glyceraldehyde 3-phosphate <=> D-Ribose 5-phosphate + D-Xylulose 5-phosphate (R01641, EC 2.2.1.1). Catalysed by transketolase: SB85_17765.
(7) Sedoheptulose 7-phosphate + D-Glyceraldehyde 3-phosphate <=> D-Erythrose 4-phosphate + D-Fructose 6-phosphate (R08575, EC 2.2.1.2). Catalysed by transaldolase: SB85_08555.
(8) D-Erythrose 4-phosphate + D-Xylulose 5-phosphate <=> D-Fructose 6-phosphate + D-Glyceraldehyde 3-phosphate. D-Fructose 6-phosphate + D-Glyceraldehyde 3-phosphate <=> D-Erythrose 4-phosphate + D-Xylulose 5-phosphate (R01067, EC 2.2.1.1). Catalysed by transketolase: SB85_17765.
(9) D-Fructose 6-phosphate <=> alpha-D-Glucose 6-phosphate. alpha-D-Glucose 6-phosphate <=> D-Fructose 6-phosphate (R13199, EC 5.3.1.9). Catalysed by glucose-6-phosphate isomerase: SB85_01085.
(10) alpha-D-Glucose 6-phosphate <=> beta-D-Glucose 6-phosphate (R02739, EC 5.1.3.15, 5.3.1.9). Catalysed by glucose-6-phosphate 1-epimerase: SB85_13350; glucose-6-phosphate isomerase: SB85_01085.

Reaction sequence 5
(1) Pyruvate <=> (S)-2-Acetolactate. (S)-2-Acetolactate + CO2 <=> 2 Pyruvate (R00226, EC 2.2.1.6). Catalysed by acetolactate synthase I/II/III large subunit: SB85_17340; acetolactate synthase II small subunit: SB85_17335.
(2) (S)-2-Acetolactate <=> 3-Hydroxy-3-methyl-2-oxobutanoic acid (R05071, EC 1.1.1.86). Catalysed by ketol-acid reductoisomerase: SB85_17345.
(3) 3-Hydroxy-3-methyl-2-oxobutanoic acid => (R)-2,3-Dihydroxy-3-methylbutanoate. (R)-2,3-Dihydroxy-3-methylbutanoate + NADP+ <=> 3-Hydroxy-3-methyl-2-oxobutanoic acid + NADPH + H+ (R04440, EC 1.1.1.86). Catalysed by ketol-acid reductoisomerase: SB85_17345.
* Alternative to steps 2-3: (S)-2-Acetolactate => (R)-2,3-Dihydroxy-3-methylbutanoate. (R)-2,3-Dihydroxy-3-methylbutanoate + NADP+ <=> (S)-2-Acetolactate + NADPH + H+ (R04439, EC 1.1.1.86). Catalysed by ketol-acid reductoisomerase: SB85_17345.
(4) (R)-2,3-Dihydroxy-3-methylbutanoate <=> 3-Methyl-2-oxobutanoic acid. (R)-2,3-Dihydroxy-3-methylbutanoate <=> 3-Methyl-2-oxobutanoic acid + H2O (R04441, EC 4.2.1.9). Catalysed by dihydroxy-acid dehydratase: SB85_14595.
(5) 3-Methyl-2-oxobutanoic acid <=> L-Valine. L-Valine + 2-Oxoglutarate <=> 3-Methyl-2-oxobutanoic acid + L-Glutamate (R01214, EC 2.6.1.42). Catalysed by branched-chain amino acid aminotransferase: SB85_08425.
(6) New starting compound: 2-Oxobutanoate <=> (S)-2-Aceto-2-hydroxybutanoate. Pyruvate + 2-Oxobutanoate <=> (S)-2-Aceto-2-hydroxybutanoate + CO2 (R08648, EC 2.2.1.6). Catalysed by acetolactate synthase I/II/III large subunit: SB85_17340; acetolactate synthase II small subunit: SB85_17335.
(7) (S)-2-Aceto-2-hydroxybutanoate <=> (R)-3-Hydroxy-3-methyl-2-oxopentanoate (R05069, EC 1.1.1.86). Catalysed by ketol-acid reductoisomerase: SB85_17345.
(8) (R)-3-Hydroxy-3-methyl-2-oxopentanoate => (R)-2,3-Dihydroxy-3-methylpentanoate. (R)-2,3-Dihydroxy-3-methylpentanoate + NADP+ <=> (R)-3-Hydroxy-3-methyl-2-oxopentanoate + NADPH + H+ (R05068, EC 1.1.1.86). Catalysed by ketol-acid reductoisomerase: SB85_17345.
(9) (R)-2,3-Dihydroxy-3-methylpentanoate <=> (S)-3-Methyl-2-oxopentanoic acid. (R)-2,3-Dihydroxy-3-methylpentanoate <=> (S)-3-Methyl-2-oxopentanoic acid + H2O (R05070, EC 4.2.1.9). Catalysed by dihydroxy-acid dehydratase: SB85_14595.
(10) (S)-3-Methyl-2-oxopentanoic acid <=> L-Isoleucine. L-Isoleucine + 2-Oxoglutarate <=> (S)-3-Methyl-2-oxopentanoic acid + L-Glutamate (R02199, EC 2.6.1.42). Catalysed by branched-chain amino acid aminotransferase: SB85_08425.

Reaction sequence 6
(1) L-Glutamate <=> L-Glutamyl-tRNA(Glu). tRNA(Glu) + L-Glutamate + ATP <=> L-Glutamyl-tRNA(Glu) + Diphosphate + AMP (R05578, EC 6.1.1.17). Catalysed by glutamyl-tRNA synthetase: SB85_18930.
(2) L-Glutamyl-tRNA(Glu) <=> (S)-4-Amino-5-oxopentanoate. L-Glutamyl-tRNA(Glu) + NADPH + H+ <=> (S)-4-Amino-5-oxopentanoate + tRNA(Glu) + NADP+ (R04109, EC 1.2.1.70). Catalysed by glutamyl-tRNA reductase: SB85_08345.
(3) (S)-4-Amino-5-oxopentanoate <=> 5-Aminolevulinate. 5-Aminolevulinate <=> (S)-4-Amino-5-oxopentanoate (R02272, EC 5.4.3.8). Catalysed by glutamate-1-semialdehyde 2,1-aminomutase: SB85_05000, SB85_17490.
(4) 5-Aminolevulinate <=> Porphobilinogen. 2 5-Aminolevulinate <=> Porphobilinogen + 2 H2O (R00036, EC 4.2.1.24). Catalysed by porphobilinogen synthase: SB85_14365.
(5) Porphobilinogen <=> Hydroxymethylbilane. 4 Porphobilinogen + H2O <=> Hydroxymethylbilane + 4 Ammonia (R00084, EC 2.5.1.61). Catalysed by hydroxymethylbilane synthase: SB85_16455.
(6) Hydroxymethylbilane <=> Uroporphyrinogen III. Hydroxymethylbilane <=> Uroporphyrinogen III + H2O (R03165, EC 4.2.1.75). Catalysed by uroporphyrinogen-III synthase: SB85_13725.
(7) Uroporphyrinogen III <=> Coproporphyrinogen III. Uroporphyrinogen III <=> Coproporphyrinogen III + 4 CO2 (R03197, EC 4.1.1.37). Catalysed by uroporphyrinogen decarboxylase: hemE (SB85_19725).
(8) Coproporphyrinogen III <=> Protoporphyrinogen IX. Coproporphyrinogen III + Oxygen <=> Protoporphyrinogen IX + 2 CO2 + 2 H2O (R03220, EC 1.3.3.3). Catalysed by coproporphyrinogen III oxidase: SB85_12215. Alternatively: Coproporphyrinogen III + 2 S-Adenosyl-L-methionine <=> Protoporphyrinogen IX + 2 CO2 + 2 L-Methionine + 2 5'-Deoxyadenosine (R06895, EC 1.3.98.3). Catalysed by oxygen-independent coproporphyrinogen III oxidase: SB85_20220.
(9) Protoporphyrinogen IX <=> Protoporphyrin. Protoporphyrinogen IX + 3 Acceptor <=> Protoporphyrin + 3 Reduced acceptor (R12605, EC 1.3.99.-). Catalysed by protoporphyrinogen IX oxidase: SB85_05220.
(10) Protoporphyrin <=> Heme. Protoporphyrin + Fe2+ <=> Heme + 2 H+ (R00310, EC 4.98.1.1). Catalysed by protoporphyrin/coproporphyrin ferrochelatase: SB85_12100.

Reaction sequence 7
(1) 5-Phospho-alpha-D-ribose 1-diphosphate <=> 1-(5-Phospho-D-ribosyl)-ATP. 1-(5-Phospho-D-ribosyl)-ATP + Diphosphate <=> ATP + 5-Phospho-alpha-D-ribose 1-diphosphate (R01071, EC 2.4.2.17). Catalysed by ATP phosphoribosyltransferase: SB85_01235.
(2) 1-(5-Phospho-D-ribosyl)-ATP <=> Phosphoribosyl-AMP. 1-(5-Phospho-D-ribosyl)-ATP + H2O <=> Phosphoribosyl-AMP + Diphosphate (R04035, EC 3.6.1.31). Catalysed by phosphoribosyl-AMP cyclohydrolase / phosphoribosyl-ATP pyrophosphohydrolase: SB85_01270.
(3) Phosphoribosyl-AMP <=> 5-(5-Phospho-D-ribosylaminoformimino)-1-(5-phosphoribosyl)-imidazole-4-carboxamide. Phosphoribosyl-AMP + H2O <=> 5-(5-Phospho-D-ribosylaminoformimino)-1-(5-phosphoribosyl)-imidazole-4-carboxamide (R04037, EC 3.5.4.19). Catalysed by phosphoribosyl-AMP cyclohydrolase / phosphoribosyl-ATP pyrophosphohydrolase: SB85_01270.
(4) 5-(5-Phospho-D-ribosylaminoformimino)-1-(5-phosphoribosyl)-imidazole-4-carboxamide <=> N-(5'-Phospho-D-1'-ribulosylformimino)-5-amino-1-(5''-phospho-D-ribosyl)-4-imidazolecarboxamide (R04640, EC 5.3.1.16). Catalysed by phosphoribosylformimino-5-aminoimidazole carboxamide ribotide isomerase: SB85_01260.
(5) N-(5'-Phospho-D-1'-ribulosylformimino)-5-amino-1-(5''-phospho-D-ribosyl)-4-imidazolecarboxamide <=> D-erythro-1-(Imidazol-4-yl)glycerol 3-phosphate. N-(5'-Phospho-D-1'-ribulosylformimino)-5-amino-1-(5''-phospho-D-ribosyl)-4-imidazolecarboxamide + L-Glutamine <=> D-erythro-1-(Imidazol-4-yl)glycerol 3-phosphate + 1-(5'-Phosphoribosyl)-5-amino-4-imidazolecarboxamide + L-Glutamate (R04558, EC 4.3.2.10). Catalysed by imidazole glycerol-phosphate synthase subunit HisF: SB85_01265; imidazole glycerol-phosphate synthase subunit HisH: hisH (SB85_01255).
(6) D-erythro-1-(Imidazol-4-yl)glycerol 3-phosphate <=> 3-(Imidazol-4-yl)-2-oxopropyl phosphate. D-erythro-1-(Imidazol-4-yl)glycerol 3-phosphate <=> 3-(Imidazol-4-yl)-2-oxopropyl phosphate + H2O (R03457, EC 4.2.1.19). Catalysed by imidazoleglycerol-phosphate dehydratase / histidinol-phosphatase: SB85_01250.
(7) 3-(Imidazol-4-yl)-2-oxopropyl phosphate <=> L-Histidinol phosphate. L-Histidinol phosphate + 2-Oxoglutarate <=> 3-(Imidazol-4-yl)-2-oxopropyl phosphate + L-Glutamate (R03243, EC 2.6.1.9). Catalysed by histidinol-phosphate aminotransferase: SB85_01245, SB85_03235.
(8) L-Histidinol phosphate <=> L-Histidinol. L-Histidinol phosphate + H2O <=> L-Histidinol + Orthophosphate (R03013, EC 3.1.3.15). Catalysed by imidazoleglycerol-phosphate dehydratase / histidinol-phosphatase: SB85_01250.
(9) L-Histidinol <=> L-Histidinal. L-Histidinol + NAD+ <=> L-Histidinal + NADH + H+ (R03012, EC 1.1.1.23). Catalysed by histidinol dehydrogenase: hisD (SB85_01240).
(10) L-Histidinal <=> L-Histidine. L-Histidinal + H2O + NAD+ <=> L-Histidine + NADH + H+ (R01163, EC 1.1.1.23). Catalysed by histidinol dehydrogenase: hisD.

This pathway is Metabolic pathways - Xanthomonas sacchari.
KEGG pathway xsa01100
Class: Pathway map
